AA4 (Toepfer-Lab/C7-maize-syncom): Amino Acid Metabolism
Organism: an organism or community that the file does not name
22 reactions and 2 genes.
The model file names no subsystems; reactions are grouped by the subsystem or pathway that their identifiers have in BiGG, VMH, KEGG or MetaCyc, so a group may be only a fragment of its pathway.

1. Acetolactate synthase, EC 2.2.1.6
   (S)-2-Acetolactate + Thiamine diphosphate ⇌ Hydroxy ethyl Thiamin diphosphate + Pyruvate  (cytosol)
   Genes: WP_020885041.1

2. Aminopeptidase
   Gly asn L + H2O ⇌ L-Asparagine + Glycine  (cytosol)
   Genes: WP_126488087.1

3. Aminopeptidase
   Gly asp L + H2O ⇌ L-Aspartate + Glycine  (cytosol)
   Genes: WP_126488087.1

4. Aminopeptidase
   Ala L asp L + H2O ⇌ L-Alanine + L-Aspartate  (cytosol)
   Genes: WP_126488087.1

5. Aminopeptidase
   Ala-Gln + H2O ⇌ L-Alanine + L-Glutamine  (cytosol)
   Genes: WP_126488087.1

6. Aminopeptidase
   H2O + H+ + Met L ala L C8H16N2O3S ⇌ L-Alanine + L-Methionine  (cytosol)
   Genes: WP_126488087.1

7. Aminopeptidase
   Ala-L-Thr-L + H2O ⇌ L-Alanine + L-Threonine  (cytosol)
   Genes: WP_126488087.1

8. Aminopeptidase
   L-alanylglycine + H2O ⇌ L-Alanine + Glycine  (cytosol)
   Genes: WP_126488087.1

9. Aminopeptidase
   Ala L glu L + H2O ⇌ L-Alanine + L-Glutamate  (cytosol)
   Genes: WP_126488087.1

10. Aminopeptidase
   Ala-Leu + H2O ⇌ L-Alanine + L-Leucine  (cytosol)
   Genes: WP_126488087.1

11. Aminopeptidase
   Ala-His + H2O ⇌ L-Alanine + L-Histidine  (cytosol)
   Genes: WP_126488087.1

12. Gly-Leu aminopeptidase
   Gly-Leu + H2O ⇌ Glycine + L-Leucine + H+  (cytosol)
   Genes: WP_126488087.1

13. Aminopeptidase
   Gly-Gln + H2O ⇌ L-Glutamine + Glycine  (cytosol)
   Genes: WP_126488087.1

14. Aminopeptidase
   Gly glu L + H2O ⇌ L-Glutamate + Glycine  (cytosol)
   Genes: WP_126488087.1

15. Aminopeptidase
   Gly-Met + H2O ⇌ Glycine + L-Methionine  (cytosol)
   Genes: WP_126488087.1

16. Gly-Cys aminopeptidase
   Gly-Cys + H2O ⇌ L-Cysteine + Glycine + H+  (cytosol)
   Genes: WP_126488087.1

17. Gly-Phe aminopeptidase
   Gly-Phe + H2O ⇌ Glycine + L-Phenylalanine + H+  (cytosol)
   Genes: WP_126488087.1

18. Gly-Try aminopeptidase
   Gly-Tyr + H2O ⇌ Glycine + L-Tyrosine + H+  (cytosol)
   Genes: WP_126488087.1

19. Aminopeptidase
   Gly pro L C7H12N2O3 + H2O → Glycine + H+ + L-Proline  (cytosol)
   Genes: WP_126488087.1

20. Aminopeptidase
   H2O + Lysine-glutamine-glycine tripeptide → L-Glutamate + Glycine + L-Lysine  (cytosol)
   Genes: WP_126488087.1

21. Aminopeptidase
   Glycine-glycine-glutamine tripeptide + H2O → L-Glutamine + 2 Glycine  (cytosol)
   Genes: WP_126488087.1

22. Aminopeptidase
   H2O + Serine-glutamine-glycine tripeptide → L-Glutamate + Glycine + L-Serine  (cytosol)
   Genes: WP_126488087.1